Cardiolipin Biosynthesis CL(18:1(9Z)/16:1(9Z)/20:4(5Z,8Z,11Z,14Z)/20:3(11Z,14Z,17Z)) (PW297419)

Organism: Mus musculus
Category: Metabolic
Propagated by homology from PW216045

Description
Cardiolipin (CL) is an important component of the inner mitochondrial membrane where it constitutes about 20% of the total lipid composition. It is essential for the optimal function of numerous enzymes that are involved in mitochondrial energy metabolism (Wikipedia). Cardiolipin biosynthesis occurs mainly in the mitochondria, but there also exists an alternative synthesis route for CDP-diacylglycerol that takes place in the endoplasmic reticulum. This second route may supplement this pathway. All membrane-localized enzymes are coloured dark green in the image. First, dihydroxyacetone phosphate (or glycerone phosphate) from glycolysis is used by the cytosolic enzyme glycerol-3-phosphate dehydrogenase [NAD(+)] to synthesize sn-glycerol 3-phosphate. Second, the mitochondrial outer membrane enzyme glycerol-3-phosphate acyltransferase esterifies an acyl-group to the sn-1 position of sn-glycerol 3-phosphate to form 1-acyl-sn-glycerol 3-phosphate (lysophosphatidic acid or LPA). Third, the enzyme 1-acyl-sn-glycerol-3-phosphate acyltransferase converts LPA into phosphatidic acid (PA or 1,2-diacyl-sn-glycerol 3-phosphate) by esterifying an acyl-group to the sn-2 position of the glycerol backbone. PA is then transferred to the inner mitochondrial membrane to continue cardiolipin synthesis. Fourth, magnesium-dependent phosphatidate cytidylyltransferase catalyzes the conversion of PA into CDP-diacylglycerol. Fifth, CDP-diacylglycerol--glycerol-3-phosphate 3-phosphatidyltransferase synthesizes phosphatidylglycerophosphate (PGP). Sixth, phosphatidylglycerophosphatase and protein-tyrosine phosphatase dephosphorylates PGP to form phosphatidylglycerol (PG). Last, cardiolipin synthase catalyzes the synthesis of cardiolipin by transferring a phosphatidyl group from a second CDP-diacylglycerol to PG. It requires a divalent metal cation cofactor.

Reactions among these elements
1. Dihydroxyacetone phosphate + NADH => Glycerol 3-phosphate + NAD; catalysed by Glycerol-3-phosphate dehydrogenase [NAD(+)], cytoplasmic (Gpd1)
2. Oleoyl-CoA + Glycerol 3-phosphate => Coenzyme A + LysoPA(18:1(9Z)/0:0); catalysed by Glycerol-3-phosphate acyltransferase (Gpam), glycerol-3-phosphate acyltransferase
3. LysoPA(18:1(9Z)/0:0) + Palmitoleyl-CoA => PA(18:1(9Z)/16:1(9Z)) + Coenzyme A; catalysed by 1-Acyl-sn-glycerol-3-phosphate acyltransferase epsilon (Agpat5)
4. Cytidine triphosphate + PA(18:1(9Z)/16:1(9Z)) => Pyrophosphate + CDP-DG(18:1(9Z)/16:1(9Z)); catalysed by Phosphatidate cytidylyltransferase 2 (Cds2)
5. CDP-DG(18:1(9Z)/16:1(9Z)) + Glycerol 3-phosphate => PGP(18:1(9Z)/16:1(9Z)) + Cytidine monophosphate; catalysed by CDP-diacylglycerol--glycerol-3-phosphate 3-phosphatidyltransferase, mitochondrial (Pgs1)

Proteins
Glycerol-3-phosphate dehydrogenase [NAD(+)], cytoplasmic (Gpd1, P13707); Glycerol-3-phosphate dehydrogenase [NAD(+)], cytoplasmic (Gpd1, Q5DTS5); 1-Acyl-sn-glycerol-3-phosphate acyltransferase epsilon (Agpat5, Q9D1E8); 1-acyl-sn-glycerol-3-phosphate acyltransferase epsilon (Agpat5, Q8CGN6); Phosphatidate cytidylyltransferase 2 (Cds2, Q99L43); Phosphatidate cytidylyltransferase 2 (Cds2, Q6NSU1); CDP-diacylglycerol--glycerol-3-phosphate 3-phosphatidyltransferase, mitochondrial (Pgs1, Q8BHF7); CDP-diacylglycerol--glycerol-3-phosphate 3-phosphatidyltransferase, mitochondrial (Pgs1, Q8R4R7); Phosphatidylglycerophosphatase and protein-tyrosine phosphatase 1 (Ptpmt1, Q66GT5); Phosphatidylglycerophosphatase and protein-tyrosine phosphatase 1 (Ptpmt1, Q9D622); Glycerol-3-phosphate acyltransferase; Cardiolipin synthase

Genes in the diagram
Gpam, Crls1

Metabolites
CDP-DG(18:1(9Z)/16:1(9Z)); Coenzyme A; Cytidine monophosphate; Cytidine triphosphate; Dihydroxyacetone phosphate; Glycerol 3-phosphate; Hydrogen Ion; LysoPA(18:1(9Z)/0:0); NAD; NADH; Oleoyl-CoA; PA(18:1(9Z)/16:1(9Z)); Palmitoleyl-CoA; PG(16:0/16:0); PGP(18:1(9Z)/16:1(9Z)); Phosphate; Pyrophosphate; Water